One subsystem of AGORA 1.03 Helicobacter pylori 26695, a genome-scale metabolic model of Helicobacter pylori 26695: 4 reactions and 4 genes.

reaction | equation | compartment | EC | gene rule | PMID
(5-Glutamyl)-peptide:amino-acid 5-glutamyltransferase | L-3-Cyanoalanine + L-glutamate(1-) + proton <=> gamma-Glutamyl-beta-cyanoalanine + Water | cytosol | - | 85962.8.peg.1169 | -
(5-Glutamyl)-peptide:amino-acid 5-glutamyltransferase | L-3-Cyanoalanine + L-glutamate(1-) + 2 proton => gamma-Glutamyl-3-aminopropiononitrile + carbon dioxide + Water | cytosol | - | 85962.8.peg.1169 | -
Alanyl Aminopeptidase (Cys-Gly) | L-cysteinylglycine + Water => L-cysteine + Glycine | cytosol | 3.4.11.1, 3.4.11.2, 3.4.11.23 | 85962.8.peg.1086 or 85962.8.peg.1360 or 85962.8.peg.595 | -
Gamma-glutamyltransferase | L-cysteinylglycine + L-glutamate(1-) => Reduced glutathione + Water | cytosol | - | 85962.8.peg.1169 | -

Genes: 85962.8.peg.1169, 85962.8.peg.1086, 85962.8.peg.1360, 85962.8.peg.595

Subsystem: Glutathione metabolism